Arginine and proline metabolism in Lactobacillus acidophilus
Subsystem of Lactobacillus acidophilus strain L-55 (Tjmoutinho/Lactobacillus), a genome-scale metabolic model of Lactobacillus acidophilus. It holds 6 reactions and 5 genes.
The model file names no subsystems; reactions are grouped by the subsystem or pathway that their identifiers have in BiGG, VMH, KEGG or MetaCyc, so a group may be only a fragment of its pathway.

- L-Glutamate5-semialdehyde => H2O + H+ + 1-Pyrroline-5-carboxylate in the cytosol. L-glutamate 5-semialdehyde dehydratase (spontaneous), no gene assigned.
- H2O + NADP + gamma-glutamyl-gamma-butyraldehyde => NADPH + 2 H+ + gamma-Glutamyl-GABA in the cytosol. gamma-glutamyl-gamma aminobutyric acid dehydrogenase (EC 1.2.1.-), encoded by 1579__SBML_DOT8SBML_DOT__peg_._396.
- H2O + L-Arginine => Ornithine + Urea in the cytosol. L-Arginine amidinohydrolase (EC 3.5.3.1), encoded by 1579__SBML_DOT8SBML_DOT__peg_._1780 or 1579__SBML_DOT8SBML_DOT__peg_._596.
- Ornithine + H+ => CO2 + Putrescine in the cytosol. L-ornithine carboxy-lyase (putrescine-forming) (EC 4.1.1.17), encoded by 1579__SBML_DOT8SBML_DOT__peg_._535 or 1579__SBML_DOT8SBML_DOT__peg_._390.
- H2O + NAD + 4-Aminobutanal => NADH + 2 H+ + GABA in the cytosol. 4-aminobutanal:NAD+ 1-oxidoreductase (EC 1.2.1.-, 1.2.1.19, 1.2.1.3), encoded by 1579__SBML_DOT8SBML_DOT__peg_._396.
- H2O + NAD + gamma-glutamyl-gamma-butyraldehyde => NADH + 2 H+ + gamma-Glutamyl-GABA in the cytosol. rxn05126 (EC 1.2.1.-), encoded by 1579__SBML_DOT8SBML_DOT__peg_._396.

Genes: 1579__SBML_DOT8SBML_DOT__peg_._535, 1579__SBML_DOT8SBML_DOT__peg_._390, 1579__SBML_DOT8SBML_DOT__peg_._396, 1579__SBML_DOT8SBML_DOT__peg_._1780, 1579__SBML_DOT8SBML_DOT__peg_._596